Path2Models BMID000000141607: Nitrotoluene degradation
Organism: Helicobacter pylori (strain Shi470)
1 reaction and 4 genes.
The model assigns no subsystems; reactions are grouped by the KEGG pathway of their KEGG reaction, so a group may be only a fragment of its pathway. Arrows are two-way because the pipeline did not curate directions.

1. R08034 (MNXR17778_i), EC 1.12.7.2, 1.12.99.6, 1.2.7.1, 1.2.7.4, 1.2.99.2, 2.1.1.245
   2,4-Diamino-6-nitrotoluene <-> 2,4-Diamino-6-hydroxylaminotoluene  (intracellular)
   Genes: HPSH_05695 or HPSH_05700 or HPSH_05705 or HPSH_05710

Genes: HPSH_05695, HPSH_05700, HPSH_05705, HPSH_05710